Drug metabolism - cytochrome P450 in Lacticaseibacillus rhamnosus
Subsystem of Lactobacillus rhamnosus strain 319_LRHA (Tjmoutinho/Lactobacillus), a genome-scale metabolic model of Lacticaseibacillus rhamnosus. It holds 3 reactions and 2 genes.
The model file names no subsystems; reactions are grouped by the subsystem or pathway that their identifiers have in BiGG, VMH, KEGG or MetaCyc, so a group may be only a fragment of its pathway.

- NAD + 4-Hydroxy-5-phenyltetrahydro-1,3-oxazin-2-one <=> NADH + H+ + 5-Phenyl-1,3-oxazinane-2,4-dione in the cytosol. 4-hydroxy-5-phenyltetrahydro-1,3-oxazin-2-one:NAD+ oxidoreductase (EC 1.1.1.1), encoded by 47715__SBML_DOTiSBML_DOT__peg_._74 or 47715__SBML_DOTiSBML_DOT__peg_._803.
- NADH + H+ + Aldophosphamide <=> NAD + Alcophosphamide in the cytosol. alcophosphamide:NAD+ oxidoreductase (EC 1.1.1.1), encoded by 47715__SBML_DOTiSBML_DOT__peg_._74 or 47715__SBML_DOTiSBML_DOT__peg_._803.
- NAD + 2-Phenyl-1,3-propanediol monocarbamate <=> NADH + H+ + 3-Carbamoyl-2-phenylpropionaldehyde in the cytosol. 2-phenyl-1,3-propanediol monocarbamate:NAD+ oxidoreductase (EC 1.1.1.1), encoded by 47715__SBML_DOTiSBML_DOT__peg_._74 or 47715__SBML_DOTiSBML_DOT__peg_._803.